One subsystem of A1R12 (sirno/misosoup), a genome-scale metabolic model of an organism or community that the file does not name: 12 reactions and 12 genes.
The model file names no subsystems; reactions are grouped by the subsystem or pathway that their identifiers have in BiGG, VMH, KEGG or MetaCyc, so a group may be only a fragment of its pathway.

1. Fumarate reductase
   Fumarate + Menaquinol 8 → Menaquinone 8 + Succinate  (cytosol)
   Genes: SEED_fig_6666666_304712_peg_2044 or SEED_fig_6666666_304712_peg_213

2. Fumarate reductase, EC 1.3.99.1
   2-Demethylmenaquinol 8 + Fumarate → 2-Demethylmenaquinone 8 + Succinate  (cytosol)
   Genes: SEED_fig_6666666_304712_peg_2044 or SEED_fig_6666666_304712_peg_213

3. Fumarase, EC 4.2.1.2
   Fumarate + H2O ⇌ L-Malate  (cytosol)
   Genes: SEED_fig_6666666_304712_peg_2519 or SEED_fig_6666666_304712_peg_349

4. Malate dehydrogenase, EC 1.1.1.37
   L-Malate + NAD+ ⇌ H+ + NADH + Oxaloacetate  (cytosol)
   Genes: SEED_fig_6666666_304712_peg_2178

5. Citrate synthase, EC 2.3.3.3
   Acetyl-CoA + H2O + Oxaloacetate → Citrate + CoA + H+  (cytosol)
   Genes: SEED_fig_6666666_304712_peg_1878

6. Aconitase, EC 4.2.1.3
   Citrate ⇌ Isocitrate  (cytosol)
   Genes: SEED_fig_6666666_304712_peg_1402 or SEED_fig_6666666_304712_peg_1472 or SEED_fig_6666666_304712_peg_598

7. Aconitase (half-reaction B, Isocitrate hydro-lyase), EC 4.2.1.3
   Cis-Aconitate + H2O ⇌ Isocitrate  (cytosol)
   Genes: SEED_fig_6666666_304712_peg_1472 or SEED_fig_6666666_304712_peg_598

8. Isocitrate dehydrogenase (NADP), EC 1.1.1.42
   Isocitrate + NADP+ ⇌ 2-Oxoglutarate + CO2 + NADPH  (cytosol)
   Genes: SEED_fig_6666666_304712_peg_544

9. 2-Oxogluterate dehydrogenase, EC 2.3.1.61
   2-Oxoglutarate + CoA + NAD+ → CO2 + NADH + Succinyl-CoA  (cytosol)
   Genes: SEED_fig_6666666_304712_peg_2173

10. Aconitase (half-reaction A, Citrate hydro-lyase), EC 4.2.1.3
   Citrate ⇌ Cis-Aconitate + H2O  (cytosol)
   Genes: SEED_fig_6666666_304712_peg_1472 or SEED_fig_6666666_304712_peg_598

11. Citrate lyase, EC 4.1.3.6
   Citrate → Acetate + Oxaloacetate  (cytosol)
   Genes: SEED_fig_6666666_304712_peg_2523

12. Succinate dehydrogenase, EC 1.3.5.1
   FADH2 + Fumarate → FAD + Succinate  (cytosol)
   Genes: SEED_fig_6666666_304712_peg_213

Subsystem: Citric Acid Cycle